# Cardiolipin Biosynthesis CL(16:1(9Z)/22:5(7Z,10Z,13Z,16Z,19Z)/22:5(4Z,7Z,10Z,13Z,16Z)/16:0) (SMP0069321, PW070334)

Organism: Mus musculus
Category: Metabolic

## Summary
Cardiolipin (CL) is an important component of the inner mitochondrial membrane where it constitutes about 20% of the total lipid composition. It is essential for the optimal function of numerous enzymes that are involved in mitochondrial energy metabolism (Wikipedia). Cardiolipin biosynthesis occurs mainly in the mitochondria, but there also exists an alternative synthesis route for CDP-diacylglycerol that takes place in the endoplasmic reticulum. This second route may supplement this pathway. All membrane-localized enzymes are coloured dark green in the image. First, dihydroxyacetone phosphate (or glycerone phosphate) from glycolysis is used by the cytosolic enzyme glycerol-3-phosphate dehydrogenase [NAD(+)] to synthesize sn-glycerol 3-phosphate. Second, the mitochondrial outer membrane enzyme glycerol-3-phosphate acyltransferase esterifies an acyl-group to the sn-1 position of sn-glycerol 3-phosphate to form 1-acyl-sn-glycerol 3-phosphate (lysophosphatidic acid or LPA). Third, the enzyme 1-acyl-sn-glycerol-3-phosphate acyltransferase converts LPA into phosphatidic acid (PA or 1,2-diacyl-sn-glycerol 3-phosphate) by esterifying an acyl-group to the sn-2 position of the glycerol backbone. PA is then transferred to the inner mitochondrial membrane to continue cardiolipin synthesis. Fourth, magnesium-dependent phosphatidate cytidylyltransferase catalyzes the conversion of PA into CDP-diacylglycerol. Fifth, CDP-diacylglycerol--glycerol-3-phosphate 3-phosphatidyltransferase synthesizes phosphatidylglycerophosphate (PGP). Sixth, phosphatidylglycerophosphatase and protein-tyrosine phosphatase dephosphorylates PGP to form phosphatidylglycerol (PG). Last, cardiolipin synthase catalyzes the synthesis of cardiolipin by transferring a phosphatidyl group from a second CDP-diacylglycerol to PG. It requires a divalent metal cation cofactor.

## Reactions
1. NADH + Dihydroxyacetone phosphate + Hydrogen Ion => NAD + Glycerol 3-phosphate; enzyme: Glycerol-3-phosphate dehydrogenase [NAD(+)], cytoplasmic (Gpd1)
2. Palmitoleyl-CoA + Glycerol 3-phosphate => Coenzyme A + LPA(16:1(9Z)/0:0); enzyme: Glycerol-3-phosphate acyltransferase 1, mitochondrial (Gpam)
3. Clupanodonoyl-CoA + LPA(16:1(9Z)/0:0) => Coenzyme A + PA(16:1(9Z)/22:5(7Z,10Z,13Z,16Z,19Z)); enzyme: 1-acyl-sn-glycerol-3-phosphate acyltransferase epsilon (Agpat5)
4. Transport: PA(16:1(9Z)/22:5(7Z,10Z,13Z,16Z,19Z)) [Mitochondrial Outer Membrane] => PA(16:1(9Z)/22:5(7Z,10Z,13Z,16Z,19Z)) [Mitochondrial Inner Membrane]
5. PA(16:1(9Z)/22:5(7Z,10Z,13Z,16Z,19Z)) + Cytidine triphosphate => Pyrophosphate + CDP-DG(16:1(9Z)/22:5(7Z,10Z,13Z,16Z,19Z)); enzyme: Phosphatidate cytidylyltransferase 2 (Cds2); EC 2.7.7.41
6. Glycerol 3-phosphate + CDP-DG(16:1(9Z)/22:5(7Z,10Z,13Z,16Z,19Z)) => Cytidine monophosphate + PGP(16:1(9Z)/22:5(7Z,10Z,13Z,16Z,19Z)); enzyme: CDP-diacylglycerol--glycerol-3-phosphate 3-phosphatidyltransferase, mitochondrial (Pgs1); EC 2.7.8.5
7. PGP(16:1(9Z)/22:5(7Z,10Z,13Z,16Z,19Z)) + Water => PG(16:1(9Z)/22:5(7Z,10Z,13Z,16Z,19Z)) + Phosphate; enzyme: Phosphatidylglycerophosphatase and protein-tyrosine phosphatase 1 (Ptpmt1)
8. PG(16:1(9Z)/22:5(7Z,10Z,13Z,16Z,19Z)) + CDP-DG(22:5(4Z,7Z,10Z,13Z,16Z)/16:0) => Cytidine monophosphate + CL(16:1(9Z)/22:5(7Z,10Z,13Z,16Z,19Z)/22:5(4Z,7Z,10Z,13Z,16Z)/16:0); enzyme: Cardiolipin synthase (CMP-forming) (Crls1)

## Linked pathways
Glycolysis via Dihydroxyacetone phosphate

## Proteins
Glycerol-3-phosphate acyltransferase 1, mitochondrial (Gpam, Q61586); Phosphatidylglycerophosphatase and protein-tyrosine phosphatase 1 (Ptpmt1, Q66GT5); CDP-diacylglycerol--glycerol-3-phosphate 3-phosphatidyltransferase, mitochondrial (Pgs1, Q8BHF7); Phosphatidate cytidylyltransferase 2 (Cds2, Q99L43); 1-acyl-sn-glycerol-3-phosphate acyltransferase epsilon (Agpat5, Q9D1E8); Cardiolipin synthase (CMP-forming) (Crls1, Q80ZM8); Glycerol-3-phosphate dehydrogenase [NAD(+)], cytoplasmic (Gpd1, P13707)

## Metabolites
CDP-DG(16:1(9Z)/22:5(7Z,10Z,13Z,16Z,19Z)); CDP-DG(22:5(4Z,7Z,10Z,13Z,16Z)/16:0); CL(16:1(9Z)/22:5(7Z,10Z,13Z,16Z,19Z)/22:5(4Z,7Z,10Z,13Z,16Z)/16:0); Clupanodonoyl-CoA; Coenzyme A; Cytidine monophosphate; Cytidine triphosphate; Dihydroxyacetone phosphate; Glycerol 3-phosphate; Hydrogen Ion; LPA(16:1(9Z)/0:0); NAD; NADH; PA(16:1(9Z)/22:5(7Z,10Z,13Z,16Z,19Z)); PG(16:1(9Z)/22:5(7Z,10Z,13Z,16Z,19Z)); PGP(16:1(9Z)/22:5(7Z,10Z,13Z,16Z,19Z)); Palmitoleyl-CoA; Phosphate; Pyrophosphate; Water